One subsystem of Model Exported from COBRA Toolbox (hongzhonglu/yeast_GEM_multi_omics_analysis), a genome-scale metabolic model of Saccharomyces cerevisiae S288C: 104 reactions and 27 genes.

reaction | equation | compartment | EC | gene rule | PMID
2-oxoadipate and 2-oxoglutarate transport | 2-oxoadipic acid (s_0177) + 2-oxoglutarate (s_0180) ⇌ 2-oxoadipic acid (s_0176) + 2-oxoglutarate (s_0182) | cytoplasm | - | ODC2 [YOR222W] or ODC1 [YPL134C] | -
AKG transporter, mitochonrial | 2-oxoglutarate (s_0180) + citrate (s_0524) ⇌ 2-oxoglutarate (s_0182) + citrate (s_0522) | cytoplasm | - | YHM2 [YMR241W] | -
citrate transport | (S)-malate (s_0068) + citrate (s_0522) ⇌ (S)-malate (s_0066) + citrate (s_0524) | cytoplasm | - | CTP1 [YBR291C] | -
malate transport | (S)-malate (s_0066) + phosphate (s_1326) → (S)-malate (s_0068) + phosphate (s_1322) | cytoplasm | - | DIC1 [YLR348C] | -
citrate transport | citrate (s_0522) + phosphoenolpyruvate (s_1361) ⇌ citrate (s_0524) + phosphoenolpyruvate (s_1360) | cytoplasm | - | CTP1 [YBR291C] | -
3-hexaprenyl-4,5-dihydroxybenzoate transport | 3-hexaprenyl-4,5-dihydroxybenzoic acid (s_0212) ⇌ 3-hexaprenyl-4,5-dihydroxybenzoic acid (s_0213) | cytoplasm | - | - | -
ADP/ATP transporter | ADP (s_0394) + ATP (s_0437) ⇌ ADP (s_0397) + ATP (s_0434) | cytoplasm | - | PET9 [YBL030C] or AAC3 [YBR085W] or AAC1 [YMR056C] | -
coenzyme A transport | coenzyme A (s_0529) → coenzyme A (s_0532) | cytoplasm | - | LEU5 [YHR002W] | -
D-lactate transport | (R)-lactate (s_0025) + H+ (s_0794) → (R)-lactate (s_0027) + H+ (s_0799) | cytoplasm | - | - | -
D-lactate/pyruvate antiport | (R)-lactate (s_0025) + pyruvate (s_1401) ⇌ (R)-lactate (s_0027) + pyruvate (s_1399) | cytoplasm | - | - | -
pyruvate transport | H+ (s_0794) + pyruvate (s_1399) → H+ (s_0799) + pyruvate (s_1401) | cytoplasm | - | (MPC1 [YGL080W] and MPC3 [YGR243W]) or (MPC1 [YGL080W] and MPC2 [YHR162W]) | -
GTP/GDP translocase | GDP (s_0741) + GTP (s_0785) + H+ (s_0794) → GDP (s_0739) + GTP (s_0786) + H+ (s_0799) | cytoplasm | - | GGC1 [YDL198C] | -
iron (II) transport | iron(2+) (s_0924) → iron(2+) (s_0926) | cytoplasm | - | MRS3 [YJL133W] or MRS4 [YKR052C] | -
isopentenyl diphosphate transport | isopentenyl diphosphate (s_0943) ⇌ isopentenyl diphosphate (s_0945) | cytoplasm | - | - | -
L-glutamate transport | L-glutamate (s_0991) → L-glutamate (s_0993) | cytoplasm | - | AGC1 [YPR021C] | -
NAD transport | NAD (s_1198) → NAD (s_1200) | cytoplasm | - | YEA6 [YEL006W] or YIA6 [YIL006W] | -
ornithine transport | H+ (s_0794) + ornithine (s_1268) → H+ (s_0799) + ornithine (s_1266) | cytoplasm | - | ORT1 [YOR130C] | -
pentaprenyl diphosphate transport | pentaprenyl diphosphate (s_1311) ⇌ pentaprenyl diphosphate (s_1313) | cytoplasm | - | - | -
phosphate transport | H+ (s_0794) + phosphate (s_1322) → H+ (s_0799) + phosphate (s_1326) | cytoplasm | - | PIC2 [YER053C] or MIR1 [YJR077C] | -
succinate transport | phosphate (s_1326) + succinate (s_1458) → phosphate (s_1322) + succinate (s_1460) | cytoplasm | - | DIC1 [YLR348C] | -
succinate-fumarate transport | fumarate (s_0727) + succinate (s_1458) → fumarate (s_0725) + succinate (s_1460) | cytoplasm | - | SFC1 [YJR095W] | -
2-dehydro-3-deoxy-D-arabino-heptonate7-phohsphate transport | 7-phospho-2-dehydro-3-deoxy-D-arabino-heptonic acid (s_0349) ⇌ 7-phospho-2-dehydro-3-deoxy-D-arabino-heptonic acid (s_0350) | cytoplasm | - | - | -
2-dehydropantoate transport | 2-dehydropantoate (s_0149) ⇌ 2-dehydropantoate (s_0150) | cytoplasm | - | - | -
2-isopropylmalate transport | 2-isopropylmalate (s_0162) ⇌ 2-isopropylmalate (s_0164) | cytoplasm | - | OAC1 [YKL120W] | -
2-methyl-1-butanol transport | 2-methylbutanol (s_0169) ⇌ 2-methylbutanol (s_0171) | cytoplasm | - | - | -
2-methylbutanal transport | 2-methylbutanal (s_0166) ⇌ 2-methylbutanal (s_0168) | cytoplasm | - | - | -
2-methylpropanal transport | isobutyraldehyde (s_0937) ⇌ isobutyraldehyde (s_0939) | cytoplasm | - | - | -
2-oxobutanoate transporter | 2-oxobutanoate (s_0178) ⇌ 2-oxobutanoate (s_0179) | cytoplasm | - | AQR1 [YNL065W] or JEN1 [YKL217W] | -
2-phenylethanol transport | 2-phenylethanol (s_0187) ⇌ 2-phenylethanol (s_0185) | cytoplasm | - | - | -
3-carboxy-4-methyl-2-oxopentanoate transport | (2S)-2-isopropyl-3-oxosuccinate (s_0010) ⇌ (2S)-2-isopropyl-3-oxosuccinate (s_0011) | cytoplasm | - | - | -
3-methyl-2-oxopentanoate transport | (S)-3-methyl-2-oxopentanoate (s_0056) ⇌ (S)-3-methyl-2-oxopentanoate (s_0060) | cytoplasm | - | - | -
3-methylbutanal transport | 3-methylbutanal (s_0234) ⇌ 3-methylbutanal (s_0236) | cytoplasm | - | - | -
3-octaprenyl-4-hydroxybenzoate transport | 3-hexaprenyl-4-hydroxybenzoic acid (s_0215) ⇌ 3-hexaprenyl-4-hydroxybenzoic acid (s_0216) | cytoplasm | - | - | -
4-aminobenzoate transport | 4-aminobenzoate (s_0271) ⇌ 4-aminobenzoate (s_0273) | cytoplasm | - | - | -
4-aminobutanal transport | 4-aminobutanal (s_0274) ⇌ 4-aminobutanal (s_0275) | cytoplasm | - | - | -
4-aminobutyrate transport | gamma-aminobutyrate (s_0734) ⇌ gamma-aminobutyrate (s_0738) | cytoplasm | - | - | -
4-hydroxy-2-oxoglutarate transport | 4-hydroxy-2-oxoglutarate (s_0282) ⇌ 4-hydroxy-2-oxoglutarate (s_0283) | cytoplasm | - | - | -
4-hydroxybenzoate transport | 4-hydroxybenzoate (s_0286) ⇌ 4-hydroxybenzoate (s_0287) | cytoplasm | - | - | -
5-aminolevulinate transport | 5-aminolevulinate (s_0315) ⇌ 5-aminolevulinate (s_0317) | cytoplasm | - | - | -
acetaldehyde transport | acetaldehyde (s_0361) ⇌ acetaldehyde (s_0359) | cytoplasm | - | - | -
adenine transport | adenine (s_0383) ⇌ adenine (s_0385) | cytoplasm | - | - | -
CO2 transport | carbon dioxide (s_0456) ⇌ carbon dioxide (s_0460) | cytoplasm | - | - | -
D-erythrose 4-phosphate transport | D-erythrose 4-phosphate (s_0551) ⇌ D-erythrose 4-phosphate (s_0552) | cytoplasm | - | - | -
dhnpt transport | 7,8-dihydroneopterin (s_0343) ⇌ 7,8-dihydroneopterin (s_0344) | cytoplasm | - | - | -
dihydrofolate transport | dihydrofolic acid (s_0625) ⇌ dihydrofolic acid (s_0626) | cytoplasm | - | - | -
dihydropteroate transport | 7,8-dihydropteroate (s_0347) ⇌ 7,8-dihydropteroate (s_0348) | cytoplasm | - | - | -
dihydroxyacetone phosphate transport | dihydroxyacetone phosphate (s_0632) ⇌ dihydroxyacetone phosphate (s_0629) | cytoplasm | - | - | -
ethanol transport, mitochondrial | ethanol (s_0680) ⇌ ethanol (s_0682) | cytoplasm | - | - | -
farnesyl diphosphate transport | farnesyl diphosphate (s_0190) ⇌ farnesyl diphosphate (s_0191) | cytoplasm | - | - | -
formate transport | formate (s_0724) → formate (s_0722) | cytoplasm | - | - | -
glycerol-3-phosphate shuttle | glycerol 3-phosphate (s_0767) ⇌ glycerol 3-phosphate (s_0770) | cytoplasm | - | - | -
glycine transport | L-glycine (s_1003) ⇌ L-glycine (s_1005) | cytoplasm | - | YMC1 [YPR058W] | -
glycoaldehyde transport | glycolaldehyde (s_0775) ⇌ glycolaldehyde (s_0777) | cytoplasm | - | - | -
guanine transport | guanine (s_0787) ⇌ guanine (s_0789) | cytoplasm | - | - | -
guanosine transport | guanosine (s_0790) → guanosine (s_0792) | cytoplasm | - | - | -
hydroxymethylglutaryl-CoA transport | 3-hydroxy-3-methylglutaryl-CoA (s_0218) ⇌ 3-hydroxy-3-methylglutaryl-CoA (s_0221) | cytoplasm | - | - | -
indole-3-acetaldehyde transport | indol-3-ylacetaldehyde (s_0850) ⇌ indol-3-ylacetaldehyde (s_0852) | cytoplasm | - | - | -
indole-3-acetate transport | indole-3-acetate (s_0853) ⇌ indole-3-acetate (s_0854) | cytoplasm | - | - | -
isoamyl alcohol transport | isoamylol (s_0929) ⇌ isoamylol (s_0931) | cytoplasm | - | - | -
isobutyl alcohol transport | isobutanol (s_0932) ⇌ isobutanol (s_0934) | cytoplasm | - | - | -
L-alanine transport | L-alanine (s_0957) → L-alanine (s_0955) | cytoplasm | - | - | -
L-erythro-4-hydroxyglutamate transport | erythro-4-hydroxy-L-glutamic acid (s_0677) ⇌ erythro-4-hydroxy-L-glutamic acid (s_0678) | cytoplasm | - | - | -
L-isoleucine transport | L-isoleucine (s_1018) → L-isoleucine (s_1016) | cytoplasm | - | - | -
L-proline transport | L-proline (s_1035) ⇌ L-proline (s_1037) | cytoplasm | - | - | -
NH3 transport | ammonium (s_0419) ⇌ ammonium (s_0421) | cytoplasm | - | - | -
O2 transport | oxygen (s_1275) ⇌ oxygen (s_1278) | cytoplasm | - | - | -
panthetheine 4'-phosphate transport | pantetheine 4'-phosphate (s_1307) ⇌ pantetheine 4'-phosphate (s_1308) | cytoplasm | - | - | -
phenylacetaldehyde transport | phenylacetaldehyde (s_1318) ⇌ phenylacetaldehyde (s_1320) | cytoplasm | - | - | -
phenylalanine transport | L-phenylalanine (s_1032) → L-phenylalanine (s_1034) | cytoplasm | - | - | -
protoporphyrinogen IX transport | protoporphyrinogen (s_1384) ⇌ protoporphyrinogen (s_1385) | cytoplasm | - | - | -
PRPP transport | PRPP (s_1386) ⇌ PRPP (s_1387) | cytoplasm | - | - | -
pyrophosphate transport | diphosphate (s_0633) ⇌ diphosphate (s_0636) | cytoplasm | - | - | -
quinolinate transport | quinolinate (s_1403) ⇌ quinolinate (s_1404) | cytoplasm | - | - | -
riboflavin transport | riboflavin (s_1405) → riboflavin (s_1407) | cytoplasm | - | - | -
S-adenosyl-L-homocysteine transport | S-adenosyl-L-homocysteine (s_1413) ⇌ S-adenosyl-L-homocysteine (s_1415) | cytoplasm | - | - | -
serine transport | L-serine (s_1039) ⇌ L-serine (s_1042) | cytoplasm | - | GNP1 [YDR508C] | -
tryptophan transport | L-tryptophan (s_1048) → L-tryptophan (s_1050) | cytoplasm | - | - | -
tryptophol transport | tryptophol (s_1529) ⇌ tryptophol (s_1531) | cytoplasm | - | - | -
tyrosine transport | L-tyrosine (s_1051) → L-tyrosine (s_1053) | cytoplasm | - | - | -
valine transport | L-valine (s_1056) ⇌ L-valine (s_1058) | cytoplasm | - | - | -
water diffusion | H2O (s_0803) ⇌ H2O (s_0807) | cytoplasm | - | - | -
proton leak | H+ (s_0794) → H+ (s_0799) | cytoplasm | - | - | -
heme a transport | heme a (s_0811) ⇌ heme a (s_3714) | cytoplasm | - | - | -
N-acetyl-L-glutamate transport | N-acetyl-L-glutamate (s_4173) ⇌ N-acetyl-L-glutamate (s_1192) | cytoplasm | - | - | -
nicotinate transport | H+ (s_0794) + nicotinate (s_1219) ⇌ H+ (s_0799) + nicotinate (s_1221) | cytoplasm | - | - | -
propionyl-CoA transport | ATP + H2O + propionyl-CoA → ADP + H+ + phosphate + propionyl-CoA | cytoplasm | - | - | -
oleate transport | oleate (s_1260) ⇌ oleate (s_3677) | cytoplasm | - | - | -
L-glutamine transport | L-glutamine (s_0999) ⇌ L-glutamine (s_3755) | cytoplasm | - | - | -
O-acetyl-L-serine transport | O-acetyl-L-serine (s_1234) ⇌ O-acetyl-L-serine (s_3905) | cytoplasm | - | - | -
hydrogen sulfide transport | hydrogen sulfide (s_0841) ⇌ hydrogen sulfide (s_3906) | cytoplasm | - | - | -
L-cysteinylglycine transport | H+ (s_0794) + L-cysteinylglycine (s_0983) ⇌ H+ (s_0799) + L-cysteinylglycine (s_3925) | cytoplasm | - | - | -
thiosulfate transport | thiosulfate (s_4113) ⇌ thiosulfate (s_4010) | cytoplasm | - | - | -
sulphite transport | sulphite (s_1469) ⇌ sulphite (s_4011) | cytoplasm | - | - | -
ethyl hexanoate transport, mitochondrial | ethyl hexanoate (s_4212) ⇌ ethyl hexanoate (s_4221) | cytoplasm | - | - | -
ethyl octanoate transport, mitochondrial | ethyl octanoate (s_4214) ⇌ ethyl octanoate (s_4222) | cytoplasm | - | - | -
ethyl butanoate transport, mitochondrial | ethyl butanoate (s_4216) ⇌ ethyl butanoate (s_4223) | cytoplasm | - | - | -
hexyl acetate transport, mitochondrial | hexyl acetate (s_4218) → hexyl acetate (s_4224) | cytoplasm | - | - | -
ethyl decanoate transport, mitochondrial | ethyl decanoate (s_4220) → ethyl decanoate (s_4225) | cytoplasm | - | - | -
ethyl acetate transport, mitochondrial | ethyl acetate (s_4231) → ethyl acetate (s_0685) | cytoplasm | - | - | -
1-propyl alcohol transport, mitochondrial | propanol (s_4235) ⇌ propanol (s_4233) | cytoplasm | - | - | -
methionol transport, mitochondrial | methionol (s_4241) ⇌ methionol (s_4239) | cytoplasm | - | - | -
tyrosol transport, mitochondrial | tyrosol (s_4247) ⇌ tyrosol (s_4245) | cytoplasm | - | - | -
ethyl propionate transport, mitochondrial | ethyl propionate (s_4253) ⇌ ethyl propionate (s_4261) | cytoplasm | - | - | -
polyphosphate transport, c-m | H+ (s_0794) + polyphosphate (s_4018) ⇌ H+ (s_0799) + polyphosphate (s_4291) | cytoplasm | - | - | -

Subsystem: Transport [c, m]